One subsystem of . (ModelSEED/MicrobiomeNotebooks), a genome-scale metabolic model of Subdoligranulum variabile DSM 15176: 12 reactions and 13 genes.
The model file names no subsystems; reactions are grouped by the subsystem or pathway that their identifiers have in BiGG, VMH, KEGG or MetaCyc, so a group may be only a fragment of its pathway.

reaction | equation | compartment | EC | gene rule | PMID
N-Acetyl-D-glucosamine-6-phosphate amidohydrolase | H2O + N-Acetyl-D-glucosamine 6-phosphate <=> Acetate + D-Glucosamine phosphate | cytosol | 3.5.1.25 | LNLACP_02545 or LNLACP_04720 | -
D-glucosamine-6-phosphate aminohydrolase (ketol isomerizing) | H2O + D-Glucosamine phosphate => NH3 + D-fructose-6-phosphate | cytosol | 3.5.99.6 | LNLACP_02540 or LNLACP_04715 | -
D-Glucosamine 1-phosphate 1,6-phosphomutase | D-Glucosamine1-phosphate <=> D-Glucosamine phosphate | cytosol | 5.4.2.10 | LNLACP_04120 | -
UDP-N-acetylmuramate:NADP+ oxidoreductase | NADP + UDP-MurNAc <=> NADPH + H+ + UDP-N-acetylglucosamine enolpyruvate | cytosol | 1.1.1.158, 1.3.1.98 | LNLACP_14330 or LNLACP_14330 | -
Acetyl-CoA:D-glucosamine-1-phosphate N-acetyltransferase | Acetyl-CoA + D-Glucosamine1-phosphate => CoA + H+ + N-Acetyl-D-glucosamine1-phosphate | cytosol | 2.3.1.157 | LNLACP_01980 and LNLACP_01980 | -
UTP:N-acetyl-alpha-D-glucosamine-1-phosphate uridylyltransferase | UTP + N-Acetyl-D-glucosamine1-phosphate => PPi + UDP-N-acetylglucosamine | cytosol | 2.7.7.23 | LNLACP_01980 and LNLACP_01980 | -
UDP-N-acetyl-D-glucosamine 2-epimerase | H2O + UDP-N-acetylglucosamine => UDP + N-Acetyl-D-mannosamine | cytosol | 3.2.1.183, 5.1.3.14 | LNLACP_02950 or LNLACP_08255 | -
phosphoenolpyruvate:N-acetyl-D-mannosamine C-(1-carboxyvinyl)transferase (phosphate-hydrolysing, 2-carboxy-2-oxoethyl-forming) | H2O + Phosphoenolpyruvate + N-Acetyl-D-mannosamine => Phosphate + Neu5Ac | cytosol | 2.5.1.56, 4.1.3.19 | LNLACP_02945 | -
UDP-N-acetyl-D-glucosamine 2-epimerase | UDP-N-acetylglucosamine <=> UDP-N-acetyl-D-mannosamine | cytosol | 5.1.3.14 | LNLACP_02950 or LNLACP_08255 | -
UDP-N-acetyl-D-mannosamine:NAD+ 1-oxidoreductase | H2O + 2 NAD + UDP-N-acetyl-D-mannosamine <=> 2 NADH + 3 H+ + UDP-N-acetyl-D-mannosaminouronate | cytosol | 1.1.1.-, 1.1.1.336 | LNLACP_08250 or LNLACP_08250 | -
Phosphoenolpyruvate:UDP-N-acetyl-D-glucosamine 1-carboxyvinyl-transferase | UDP-N-acetylglucosamine + Phosphoenolpyruvate => Phosphate + UDP-N-acetylglucosamine enolpyruvate | cytosol | 2.5.1.7 | LNLACP_00395 or LNLACP_13050 | -
UDP-N-acetyl-D-glucosamine 4-epimerase | UDP-N-acetylglucosamine => UDP-N-acetyl-D-galactosamine | cytosol | 5.1.3.2, 5.1.3.7 | - | -

Genes: LNLACP_02950, LNLACP_08255, LNLACP_02545, LNLACP_04720, LNLACP_08250, LNLACP_02945, LNLACP_02540, LNLACP_04715, LNLACP_14330, LNLACP_00395, LNLACP_13050, LNLACP_01980, LNLACP_04120

Subsystem: Amino sugar and nucleotide sugar metabolism